One subsystem of Model Exported from COBRA Toolbox (emilpaulitz/PCM), a genome-scale metabolic model of an organism or community that the file does not name: 31 reactions and 60 genes.

- Adenosine 5-diphosphate [chloroplast] + Orthophosphate [chloroplast] + 4 H+, proton [thylakoidLumen] -> H2O, water [chloroplast] + Adenosine 5-triphosphate [chloroplast] + 3 H+, proton [chloroplast]. ATPase_h (EC 3.6.3.14), no gene assigned.
- H2O, water [chloroplast] + Adenosine 5-triphosphate [chloroplast] + 3 H+, proton [chloroplast] -> Adenosine 5-diphosphate [chloroplast] + Orthophosphate [chloroplast] + 4 H+, proton [thylakoidLumen]. ATPase (reversible) (EC 3.6.3.14), no gene assigned.
- H2O, water + Adenosine 5-triphosphate + 0.331164 prot_G00166 + 0.324645 prot_G01501 -> Adenosine 5-diphosphate + Orthophosphate + H+, proton in the chloroplast. ATP phosphohydrolase (EC 3.6.1.5, 3.6.1.8, 3.6.1.15, 3.6.1.-, 7.1.2.2), encoded by ATBur_0_1G28420 and ATBur_0_5G64920.
- 6 H+, proton [chloroplast] + 2 Reduced ferredoxin [chloroplast] + Plastoquinone-9 [chloroplast] + 3.21265 prot_G00092 [chloroplast] -> 4 H+, proton [thylakoidLumen] + 2 Oxidized ferredoxin [chloroplast] + Plastoquinol-9 [chloroplast]. ferredoxin---quinone oxidoreductase (H+-translocating); NDH-1L complex; 7.1.1.10 (EC 7.1.1.-), encoded by ATBur_0_1G22800. 10.7554/eLife.49305
- Oxidized ferredoxin + Photon + Reduced plastocyanin + 0.00905254 prot_G00019 + 0.0144818 prot_G00028 + 0.00908125 prot_G00036 + 0.0133333 prot_G00039 + 0.00779213 prot_G00161 + 0.0101651 prot_G00214 + 0.00900086 prot_G00604 + 0.0110078 prot_G00644 + 0.0137037 prot_G01123 + 0.0110085 prot_G01312 + 0.0597409 prot_P56766 + 0.0591982 prot_P56767 + 0.00296727 prot_P56768 + 0.00359532 prot_P56769 + 0.00648722 prot_P62090 -> Reduced ferredoxin + Oxidized plastocyanin in the chloroplast. photosystem I (EC 1.97.1.12), encoded by ATBur_0_1G12070 and ATBur_0_1G17180 and ATBur_0_1G36960 and ATBur_0_1G37860 and ATBur_0_1G47470 and ATBur_0_1G50670 and ATBur_0_2G19950 and ATBur_0_2G45470 and ATBur_0_4G19890 and ATBur_0_5G62670 and AtCg00340 and AtCg00350 and AtCg00510 and AtCg00630 and AtCg01060.
- 6 H+, proton [chloroplast] + 2 Reduced ferredoxin [chloroplast] + Plastoquinone-9 [chloroplast] + 180.677 prot_G01134 [chloroplast] -> 4 H+, proton [thylakoidLumen] + 2 Oxidized ferredoxin [chloroplast] + Plastoquinol-9 [chloroplast]. ferredoxin---quinone oxidoreductase (H+-translocating); NDH-1L complex; 7.1.1.10 (EC 7.1.1.-), encoded by ATBur_0_4G46820. 10.7554/eLife.49305
- Oxidized ferredoxin + Photon + Reduced plastocyanin + 0.00905254 prot_G00019 + 0.0144818 prot_G00028 + 0.0133333 prot_G00039 + 0.00779213 prot_G00161 + 0.0101651 prot_G00214 + 0.00900086 prot_G00604 + 0.0110078 prot_G00644 + 0.00904034 prot_G00686 + 0.0137037 prot_G01123 + 0.0110085 prot_G01312 + 0.0597409 prot_P56766 + 0.0591982 prot_P56767 + 0.00296727 prot_P56768 + 0.00359532 prot_P56769 + 0.00648722 prot_P62090 -> Reduced ferredoxin + Oxidized plastocyanin in the chloroplast. photosystem I (EC 1.97.1.12), encoded by ATBur_0_1G12070 and ATBur_0_1G17180 and ATBur_0_1G36960 and ATBur_0_1G37860 and ATBur_0_1G50670 and ATBur_0_2G19950 and ATBur_0_2G45470 and ATBur_0_3G25330 and ATBur_0_4G19890 and ATBur_0_5G62670 and AtCg00340 and AtCg00350 and AtCg00510 and AtCg00630 and AtCg01060.
- 6 H+, proton [chloroplast] + 2 Reduced ferredoxin [chloroplast] + Plastoquinone-9 [chloroplast] + 0.074558 prot_G01421 [chloroplast] -> 4 H+, proton [thylakoidLumen] + 2 Oxidized ferredoxin [chloroplast] + Plastoquinol-9 [chloroplast]. ferredoxin---quinone oxidoreductase (H+-translocating); NDH-1L complex; 7.1.1.10 (EC 7.1.1.-), encoded by ATBur_0_5G21050. 10.7554/eLife.49305
- Oxidized ferredoxin + Photon + Reduced plastocyanin + 0.00905254 prot_G00019 + 0.0144818 prot_G00028 + 0.00908125 prot_G00036 + 0.0133333 prot_G00039 + 0.00779213 prot_G00161 + 0.0101651 prot_G00214 + 0.0110078 prot_G00644 + 0.00885587 prot_G01055 + 0.0137037 prot_G01123 + 0.0110085 prot_G01312 + 0.0597409 prot_P56766 + 0.0591982 prot_P56767 + 0.00296727 prot_P56768 + 0.00359532 prot_P56769 + 0.00648722 prot_P62090 -> Reduced ferredoxin + Oxidized plastocyanin in the chloroplast. photosystem I (EC 1.97.1.12), encoded by ATBur_0_1G12070 and ATBur_0_1G17180 and ATBur_0_1G36960 and ATBur_0_1G37860 and ATBur_0_1G47470 and ATBur_0_1G50670 and ATBur_0_2G45470 and ATBur_0_4G19890 and ATBur_0_4G36030 and ATBur_0_5G62670 and AtCg00340 and AtCg00350 and AtCg00510 and AtCg00630 and AtCg01060.
- 6 H+, proton [chloroplast] + 2 Reduced ferredoxin [chloroplast] + Plastoquinone-9 [chloroplast] + 2.15987 prot_G01430 [chloroplast] -> 4 H+, proton [thylakoidLumen] + 2 Oxidized ferredoxin [chloroplast] + Plastoquinol-9 [chloroplast]. ferredoxin---quinone oxidoreductase (H+-translocating); NDH-1L complex; 7.1.1.10 (EC 7.1.1.-), encoded by ATBur_0_5G43000. 10.7554/eLife.49305
- Oxidized ferredoxin + Photon + Reduced plastocyanin + 0.00905254 prot_G00019 + 0.0144818 prot_G00028 + 0.00908125 prot_G00036 + 0.00779213 prot_G00161 + 0.0101651 prot_G00214 + 0.00900086 prot_G00604 + 0.0110078 prot_G00644 + 0.01352 prot_G01000 + 0.0137037 prot_G01123 + 0.0110085 prot_G01312 + 0.0597409 prot_P56766 + 0.0591982 prot_P56767 + 0.00296727 prot_P56768 + 0.00359532 prot_P56769 + 0.00648722 prot_P62090 -> Reduced ferredoxin + Oxidized plastocyanin in the chloroplast. photosystem I (EC 1.97.1.12), encoded by ATBur_0_1G17180 and ATBur_0_1G36960 and ATBur_0_1G37860 and ATBur_0_1G47470 and ATBur_0_1G50670 and ATBur_0_2G19950 and ATBur_0_2G45470 and ATBur_0_4G12970 and ATBur_0_4G19890 and ATBur_0_5G62670 and AtCg00340 and AtCg00350 and AtCg00510 and AtCg00630 and AtCg01060.
- 6 H+, proton [chloroplast] + 2 Reduced ferredoxin [chloroplast] + Plastoquinone-9 [chloroplast] + 5.31317 prot_G01368 [chloroplast] -> 4 H+, proton [thylakoidLumen] + 2 Oxidized ferredoxin [chloroplast] + Plastoquinol-9 [chloroplast]. ferredoxin---quinone oxidoreductase (H+-translocating); NDH-1L complex; 7.1.1.10 (EC 7.1.1.-), encoded by ATBur_0_5G57010. 10.7554/eLife.49305
- Oxidized ferredoxin + Photon + Reduced plastocyanin + 0.00905254 prot_G00019 + 0.0144818 prot_G00028 + 0.0133333 prot_G00039 + 0.00779213 prot_G00161 + 0.0101651 prot_G00214 + 0.0110078 prot_G00644 + 0.00904034 prot_G00686 + 0.00885587 prot_G01055 + 0.0137037 prot_G01123 + 0.0110085 prot_G01312 + 0.0597409 prot_P56766 + 0.0591982 prot_P56767 + 0.00296727 prot_P56768 + 0.00359532 prot_P56769 + 0.00648722 prot_P62090 -> Reduced ferredoxin + Oxidized plastocyanin in the chloroplast. photosystem I (EC 1.97.1.12), encoded by ATBur_0_1G12070 and ATBur_0_1G17180 and ATBur_0_1G36960 and ATBur_0_1G37860 and ATBur_0_1G50670 and ATBur_0_2G45470 and ATBur_0_3G25330 and ATBur_0_4G19890 and ATBur_0_4G36030 and ATBur_0_5G62670 and AtCg00340 and AtCg00350 and AtCg00510 and AtCg00630 and AtCg01060.
- 6 H+, proton [chloroplast] + 2 Reduced ferredoxin [chloroplast] + Plastoquinone-9 [chloroplast] + 8.33939 prot_G00022 [chloroplast] -> 4 H+, proton [thylakoidLumen] + 2 Oxidized ferredoxin [chloroplast] + Plastoquinol-9 [chloroplast]. ferredoxin---quinone oxidoreductase (H+-translocating); NDH-1L complex; 7.1.1.10 (EC 7.1.1.-), encoded by ATBur_0_1G24620. 10.7554/eLife.49305
- Oxidized ferredoxin + Photon + Reduced plastocyanin + 0.00905254 prot_G00019 + 0.0144818 prot_G00028 + 0.00779213 prot_G00161 + 0.0101651 prot_G00214 + 0.00900086 prot_G00604 + 0.0110078 prot_G00644 + 0.00904034 prot_G00686 + 0.01352 prot_G01000 + 0.0137037 prot_G01123 + 0.0110085 prot_G01312 + 0.0597409 prot_P56766 + 0.0591982 prot_P56767 + 0.00296727 prot_P56768 + 0.00359532 prot_P56769 + 0.00648722 prot_P62090 -> Reduced ferredoxin + Oxidized plastocyanin in the chloroplast. photosystem I (EC 1.97.1.12), encoded by ATBur_0_1G17180 and ATBur_0_1G36960 and ATBur_0_1G37860 and ATBur_0_1G50670 and ATBur_0_2G19950 and ATBur_0_2G45470 and ATBur_0_3G25330 and ATBur_0_4G12970 and ATBur_0_4G19890 and ATBur_0_5G62670 and AtCg00340 and AtCg00350 and AtCg00510 and AtCg00630 and AtCg01060.
- 6 H+, proton [chloroplast] + 2 Reduced ferredoxin [chloroplast] + Plastoquinone-9 [chloroplast] + 27.0518 prot_G00040 [chloroplast] -> 4 H+, proton [thylakoidLumen] + 2 Oxidized ferredoxin [chloroplast] + Plastoquinol-9 [chloroplast]. ferredoxin---quinone oxidoreductase (H+-translocating); NDH-1L complex; 7.1.1.10 (EC 7.1.1.-), encoded by ATBur_0_1G27260. 10.7554/eLife.49305
- Oxidized ferredoxin + Photon + Reduced plastocyanin + 0.00905254 prot_G00019 + 0.0144818 prot_G00028 + 0.00908125 prot_G00036 + 0.00779213 prot_G00161 + 0.0101651 prot_G00214 + 0.0110078 prot_G00644 + 0.01352 prot_G01000 + 0.00885587 prot_G01055 + 0.0137037 prot_G01123 + 0.0110085 prot_G01312 + 0.0597409 prot_P56766 + 0.0591982 prot_P56767 + 0.00296727 prot_P56768 + 0.00359532 prot_P56769 + 0.00648722 prot_P62090 -> Reduced ferredoxin + Oxidized plastocyanin in the chloroplast. photosystem I (EC 1.97.1.12), encoded by ATBur_0_1G17180 and ATBur_0_1G36960 and ATBur_0_1G37860 and ATBur_0_1G47470 and ATBur_0_1G50670 and ATBur_0_2G45470 and ATBur_0_4G12970 and ATBur_0_4G19890 and ATBur_0_4G36030 and ATBur_0_5G62670 and AtCg00340 and AtCg00350 and AtCg00510 and AtCg00630 and AtCg01060.
- 6 H+, proton [chloroplast] + 2 Reduced ferredoxin [chloroplast] + Plastoquinone-9 [chloroplast] + 803.255 prot_G00060 [chloroplast] -> 4 H+, proton [thylakoidLumen] + 2 Oxidized ferredoxin [chloroplast] + Plastoquinol-9 [chloroplast]. ferredoxin---quinone oxidoreductase (H+-translocating); NDH-1L complex; 7.1.1.10 (EC 7.1.1.-), encoded by ATBur_0_1G63120. 10.7554/eLife.49305
- Oxidized ferredoxin + Photon + Reduced plastocyanin + 0.00905254 prot_G00019 + 0.0144818 prot_G00028 + 0.00779213 prot_G00161 + 0.0101651 prot_G00214 + 0.0110078 prot_G00644 + 0.00904034 prot_G00686 + 0.01352 prot_G01000 + 0.00885587 prot_G01055 + 0.0137037 prot_G01123 + 0.0110085 prot_G01312 + 0.0597409 prot_P56766 + 0.0591982 prot_P56767 + 0.00296727 prot_P56768 + 0.00359532 prot_P56769 + 0.00648722 prot_P62090 -> Reduced ferredoxin + Oxidized plastocyanin in the chloroplast. photosystem I (EC 1.97.1.12), encoded by ATBur_0_1G17180 and ATBur_0_1G36960 and ATBur_0_1G37860 and ATBur_0_1G50670 and ATBur_0_2G45470 and ATBur_0_3G25330 and ATBur_0_4G12970 and ATBur_0_4G19890 and ATBur_0_4G36030 and ATBur_0_5G62670 and AtCg00340 and AtCg00350 and AtCg00510 and AtCg00630 and AtCg01060.
- 6 H+, proton [chloroplast] + 2 Reduced ferredoxin [chloroplast] + Plastoquinone-9 [chloroplast] + 16.1473 prot_G00232 [chloroplast] -> 4 H+, proton [thylakoidLumen] + 2 Oxidized ferredoxin [chloroplast] + Plastoquinol-9 [chloroplast]. ferredoxin---quinone oxidoreductase (H+-translocating); NDH-1L complex; 7.1.1.10 (EC 7.1.1.-), encoded by ATBur_0_1G66970. 10.7554/eLife.49305
- NADPH + 2 Oxidized ferredoxin + 0.127756 prot_G00166 + 0.125241 prot_G01501 -> NADP+ + H+, proton + 2 Reduced ferredoxin in the chloroplast. Ferredoxin:NADP+ oxidoreductase (reversible) (EC 1.18.1.2), encoded by ATBur_0_1G28420 and ATBur_0_5G64920.
- 6 H+, proton [chloroplast] + 2 Reduced ferredoxin [chloroplast] + Plastoquinone-9 [chloroplast] + 642.999 prot_G00611 [chloroplast] -> 4 H+, proton [thylakoidLumen] + 2 Oxidized ferredoxin [chloroplast] + Plastoquinol-9 [chloroplast]. ferredoxin---quinone oxidoreductase (H+-translocating); NDH-1L complex; 7.1.1.10 (EC 7.1.1.-), encoded by ATBur_0_2G38110. 10.7554/eLife.49305
- 2 H+, proton [chloroplast] + 2 Oxidized plastocyanin [chloroplast] + Plastoquinol-9 [chloroplast] + 0.475146 prot_G01105 [chloroplast] -> 4 H+, proton [thylakoidLumen] + 2 Reduced plastocyanin [chloroplast] + Plastoquinone-9 [chloroplast]. Plastoquinol:oxidized-plastocyanin oxidoreductase (EC 7.1.1.6), encoded by ATBur_0_4G13480.
- 6 H+, proton [chloroplast] + 2 Reduced ferredoxin [chloroplast] + Plastoquinone-9 [chloroplast] + 3.88183 prot_G00892 [chloroplast] -> 4 H+, proton [thylakoidLumen] + 2 Oxidized ferredoxin [chloroplast] + Plastoquinol-9 [chloroplast]. ferredoxin---quinone oxidoreductase (H+-translocating); NDH-1L complex; 7.1.1.10 (EC 7.1.1.-), encoded by ATBur_0_3G10510. 10.7554/eLife.49305
- 6 H+, proton [chloroplast] + 2 Reduced ferredoxin [chloroplast] + Plastoquinone-9 [chloroplast] + 0.182257 prot_G00684 [chloroplast] -> 4 H+, proton [thylakoidLumen] + 2 Oxidized ferredoxin [chloroplast] + Plastoquinol-9 [chloroplast]. ferredoxin---quinone oxidoreductase (H+-translocating); NDH-1L complex; 7.1.1.10 (EC 7.1.1.-), encoded by ATBur_0_3G25450. 10.7554/eLife.49305
- 6 H+, proton [chloroplast] + 2 Reduced ferredoxin [chloroplast] + Plastoquinone-9 [chloroplast] + 8.37098 prot_G00971 [chloroplast] -> 4 H+, proton [thylakoidLumen] + 2 Oxidized ferredoxin [chloroplast] + Plastoquinol-9 [chloroplast]. ferredoxin---quinone oxidoreductase (H+-translocating); NDH-1L complex; 7.1.1.10 (EC 7.1.1.-), encoded by ATBur_0_4G45060. 10.7554/eLife.49305
- 2 H2O, water [chloroplast] + 4 H+, proton [chloroplast] + 4 Photon [chloroplast] + 2 Plastoquinone-9 [chloroplast] + 0.00585607 prot_G00078 [chloroplast] + 0.0043989 prot_G00116 [chloroplast] + 0.00851752 prot_G00118 [chloroplast] + 0.00847227 prot_G00285 [chloroplast] + 0.00354605 prot_G00632 [chloroplast] + 0.00411388 prot_G00635 [chloroplast] + 0.00334461 prot_G00715 [chloroplast] + 0.0106049 prot_G00946 [chloroplast] + 0.00747528 prot_G01026 [chloroplast] + 0.0144323 prot_P56761 [chloroplast] + 0.0204497 prot_P56777 [chloroplast] + 0.0189283 prot_P56778 [chloroplast] + 0.00342562 prot_P56779 [chloroplast] + 0.00281071 prot_P56780 [chloroplast] + 0.00150243 prot_P56781 [chloroplast] + 0.0025454 prot_P56782 [chloroplast] + 0.00239724 prot_P56790 [chloroplast] + 0.00163125 prot_P60129 [chloroplast] + 0.00139477 prot_P61839 [chloroplast] + 0.00161446 prot_P62095 [chloroplast] + 0.00152104 prot_P62100 [chloroplast] + 0.00138054 prot_P62109 [chloroplast] + 0.00172321 prot_P62113 [chloroplast] + 0.0142094 prot_P83755 [chloroplast] -> O2, oxygen [chloroplast] + 4 H+, proton [thylakoidLumen] + 2 Plastoquinol-9 [chloroplast]. photosystem II (EC 1.10.3.9), encoded by ATBur_0_1G15490 and ATBur_0_1G42440 and ATBur_0_1G60250 and ATBur_0_1G70940 and ATBur_0_2G13870 and ATBur_0_2G29520 and ATBur_0_3G30320 and ATBur_0_3G46190 and ATBur_0_4G14090 and AtCg00020 and AtCg00070 and AtCg00080 and AtCg00220 and AtCg00270 and AtCg00280 and AtCg00300 and AtCg00550 and AtCg00560 and AtCg00570 and AtCg00580 and AtCg00680 and AtCg00690 and AtCg00700 and AtCg00710.
- 2 H2O, water [chloroplast] + 4 H+, proton [chloroplast] + 4 Photon [chloroplast] + 2 Plastoquinone-9 [chloroplast] + 0.00585607 prot_G00078 [chloroplast] + 0.0043989 prot_G00116 [chloroplast] + 0.00851752 prot_G00118 [chloroplast] + 0.00847227 prot_G00285 [chloroplast] + 0.00354605 prot_G00632 [chloroplast] + 0.00411388 prot_G00635 [chloroplast] + 0.00334461 prot_G00715 [chloroplast] + 0.0106049 prot_G00946 [chloroplast] + 0.00721216 prot_G01068 [chloroplast] + 0.0144323 prot_P56761 [chloroplast] + 0.0204497 prot_P56777 [chloroplast] + 0.0189283 prot_P56778 [chloroplast] + 0.00342562 prot_P56779 [chloroplast] + 0.00281071 prot_P56780 [chloroplast] + 0.00150243 prot_P56781 [chloroplast] + 0.0025454 prot_P56782 [chloroplast] + 0.00239724 prot_P56790 [chloroplast] + 0.00163125 prot_P60129 [chloroplast] + 0.00139477 prot_P61839 [chloroplast] + 0.00161446 prot_P62095 [chloroplast] + 0.00152104 prot_P62100 [chloroplast] + 0.00138054 prot_P62109 [chloroplast] + 0.00172321 prot_P62113 [chloroplast] + 0.0142094 prot_P83755 [chloroplast] -> O2, oxygen [chloroplast] + 4 H+, proton [thylakoidLumen] + 2 Plastoquinol-9 [chloroplast]. photosystem II (EC 1.10.3.9), encoded by ATBur_0_1G15490 and ATBur_0_1G42440 and ATBur_0_1G60250 and ATBur_0_1G70940 and ATBur_0_2G13870 and ATBur_0_2G29520 and ATBur_0_3G30320 and ATBur_0_3G46190 and ATBur_0_4G28370 and AtCg00020 and AtCg00070 and AtCg00080 and AtCg00220 and AtCg00270 and AtCg00280 and AtCg00300 and AtCg00550 and AtCg00560 and AtCg00570 and AtCg00580 and AtCg00680 and AtCg00690 and AtCg00700 and AtCg00710.
- 2 H2O, water [chloroplast] + 4 H+, proton [chloroplast] + 4 Photon [chloroplast] + 2 Plastoquinone-9 [chloroplast] + 0.00585607 prot_G00078 [chloroplast] + 0.0043989 prot_G00116 [chloroplast] + 0.00851752 prot_G00118 [chloroplast] + 0.00847227 prot_G00285 [chloroplast] + 0.00354605 prot_G00632 [chloroplast] + 0.00411388 prot_G00635 [chloroplast] + 0.00334461 prot_G00715 [chloroplast] + 0.00747528 prot_G01026 [chloroplast] + 0.0106338 prot_G01449 [chloroplast] + 0.0144323 prot_P56761 [chloroplast] + 0.0204497 prot_P56777 [chloroplast] + 0.0189283 prot_P56778 [chloroplast] + 0.00342562 prot_P56779 [chloroplast] + 0.00281071 prot_P56780 [chloroplast] + 0.00150243 prot_P56781 [chloroplast] + 0.0025454 prot_P56782 [chloroplast] + 0.00239724 prot_P56790 [chloroplast] + 0.00163125 prot_P60129 [chloroplast] + 0.00139477 prot_P61839 [chloroplast] + 0.00161446 prot_P62095 [chloroplast] + 0.00152104 prot_P62100 [chloroplast] + 0.00138054 prot_P62109 [chloroplast] + 0.00172321 prot_P62113 [chloroplast] + 0.0142094 prot_P83755 [chloroplast] -> O2, oxygen [chloroplast] + 4 H+, proton [thylakoidLumen] + 2 Plastoquinol-9 [chloroplast]. photosystem II (EC 1.10.3.9), encoded by ATBur_0_1G15490 and ATBur_0_1G42440 and ATBur_0_1G60250 and ATBur_0_1G70940 and ATBur_0_2G13870 and ATBur_0_2G29520 and ATBur_0_3G30320 and ATBur_0_4G14090 and ATBur_0_5G65270 and AtCg00020 and AtCg00070 and AtCg00080 and AtCg00220 and AtCg00270 and AtCg00280 and AtCg00300 and AtCg00550 and AtCg00560 and AtCg00570 and AtCg00580 and AtCg00680 and AtCg00690 and AtCg00700 and AtCg00710.
- 2 H2O, water [chloroplast] + 4 H+, proton [chloroplast] + 4 Photon [chloroplast] + 2 Plastoquinone-9 [chloroplast] + 0.00585607 prot_G00078 [chloroplast] + 0.0043989 prot_G00116 [chloroplast] + 0.00851752 prot_G00118 [chloroplast] + 0.00847227 prot_G00285 [chloroplast] + 0.00354605 prot_G00632 [chloroplast] + 0.00411388 prot_G00635 [chloroplast] + 0.00334461 prot_G00715 [chloroplast] + 0.00721216 prot_G01068 [chloroplast] + 0.0106338 prot_G01449 [chloroplast] + 0.0144323 prot_P56761 [chloroplast] + 0.0204497 prot_P56777 [chloroplast] + 0.0189283 prot_P56778 [chloroplast] + 0.00342562 prot_P56779 [chloroplast] + 0.00281071 prot_P56780 [chloroplast] + 0.00150243 prot_P56781 [chloroplast] + 0.0025454 prot_P56782 [chloroplast] + 0.00239724 prot_P56790 [chloroplast] + 0.00163125 prot_P60129 [chloroplast] + 0.00139477 prot_P61839 [chloroplast] + 0.00161446 prot_P62095 [chloroplast] + 0.00152104 prot_P62100 [chloroplast] + 0.00138054 prot_P62109 [chloroplast] + 0.00172321 prot_P62113 [chloroplast] + 0.0142094 prot_P83755 [chloroplast] -> O2, oxygen [chloroplast] + 4 H+, proton [thylakoidLumen] + 2 Plastoquinol-9 [chloroplast]. photosystem II (EC 1.10.3.9), encoded by ATBur_0_1G15490 and ATBur_0_1G42440 and ATBur_0_1G60250 and ATBur_0_1G70940 and ATBur_0_2G13870 and ATBur_0_2G29520 and ATBur_0_3G30320 and ATBur_0_4G28370 and ATBur_0_5G65270 and AtCg00020 and AtCg00070 and AtCg00080 and AtCg00220 and AtCg00270 and AtCg00280 and AtCg00300 and AtCg00550 and AtCg00560 and AtCg00570 and AtCg00580 and AtCg00680 and AtCg00690 and AtCg00700 and AtCg00710.
- NADP+ + H+, proton + 2 Reduced ferredoxin + 0.0159694 prot_G00166 + 0.0156551 prot_G01501 -> NADPH + 2 Oxidized ferredoxin in the chloroplast. Ferredoxin:NADP+ oxidoreductase (EC 1.18.1.2), encoded by ATBur_0_1G28420 and ATBur_0_5G64920.

Subsystem: Lightreactions